Lysine metabolism in Acinetobacter baumannii UMB003
Subsystem of AGORA2 Acinetobacter baumannii UMB003, a genome-scale metabolic model of Acinetobacter baumannii UMB003, version 2.01. It holds 10 reactions and 17 genes.

1. 4-hydroxy-tetrahydrodipicolinate synthase (4HTHDS)
   L-Aspartate 4-semialdehyde + Pyruvate ⇌ 4-hydroxy-tetrahydrodipicolinate + H2O + H+  (cytosol)
   Genes: 933265.3.2426.peg or 933265.3.824.peg or 933265.3.943.peg

2. 4-hydroxy-tetrahydrodipicolinate reductase (4HTHDR)
   4-hydroxy-tetrahydrodipicolinate + H+ + NADH ⇌ H2O + NAD+ + 2,3,4,5-Tetrahydrodipicolinate  (cytosol)
   Genes: 933265.3.2451.peg

3. tetrahydrodipicolinate succinylase (THDPS), EC 2.3.1.117
   H2O + Succinyl-CoA + 2,3,4,5-Tetrahydrodipicolinate → CoA + N-Succinyl-2-L-amino-6-oxoheptanedioate  (cytosol)
   Genes: 933265.3.2381.peg
   MetaNetX MNXR5036

4. succinyldiaminopimelate transaminase (SDPTA), EC 2.6.1.17
   2-Oxoglutarate + N-Succinyl-LL-2,6-diaminoheptanedioate ⇌ L-glutamate + N-Succinyl-2-L-amino-6-oxoheptanedioate  (cytosol)
   Genes: 933265.3.1587_9.peg
   MetaNetX MNXR32377

5. Acetyl-L,L-diaminopimelate aminotransferase (ACEDIPIT), EC 2.6.1.-
   2-Oxoglutarate + N6-Acetyl-LL-2,6-diaminoheptanedioate ⇌ N Acetyl L 2 amino 6 oxopimelate + L-glutamate  (cytosol)
   Genes: 933265.3.2365.peg or 933265.3.3612.peg
   MetaNetX MNXR36038

6. N-acetyl-L,L-diaminopimelate deacetylase (DAPDA), EC 3.5.1.47
   H2O + N6-Acetyl-LL-2,6-diaminoheptanedioate ⇌ LL-2,6-Diaminoheptanedioate + Acetate  (cytosol)
   Genes: 933265.3.1368_17.peg
   MetaNetX MNXR6536

7. diaminopimelate epimerase (DAPE), EC 5.1.1.7
   LL-2,6-Diaminoheptanedioate ⇌ meso-2,6-Diaminoheptanedioate  (cytosol)
   Genes: Acinetobacter_baumannii_UMB003__.RAST.CDS.2862
   MetaNetX MNXR1432

8. diaminopimelate decarboxylase (DAPDC), EC 4.1.1.20
   meso-2,6-Diaminoheptanedioate + H+ → CO2 + L-lysine  (cytosol)
   Genes: 933265.3.1122_22.peg or 933265.3.1588_22.peg or 933265.3.1657_22.peg or 933265.3.2502_21.peg or 933265.3.875_22.peg
   MetaNetX MNXR1430

9. Lysine 2,3-aminomutase (EC 5.4.3.2) (LYSAM)
   L-lysine ⇌ (3S)-3,6-Diaminohexanoate  (cytosol)
   Genes: Acinetobacter_baumannii_UMB003__.RAST.CDS.1288
   MetaNetX MNXR3345

10. succinyl-diaminopimelate desuccinylase (SDPDS), EC 3.5.1.18
   H2O + N-Succinyl-LL-2,6-diaminoheptanedioate → LL-2,6-Diaminoheptanedioate + Succinate  (cytosol)
   Genes: 933265.3.1715.peg
   MetaNetX MNXR4792